blankName (saracardoso/Metabolic_Models): N-glycan metabolism
Organism: Homo sapiens
84 reactions and 69 genes.

- dolichyl-phosphate-D-mannose + G00006 → dolichyl-phosphate + G10595 + H+ in the endoplasmic reticulum. MAR07274 (EC 2.4.1.258), encoded by ALG3.
- dolichyl-phosphate + H2O → dolichol + Pi in the endoplasmic reticulum. MAR07261 (EC 2.4.1.256), encoded by ALG10. Closed in the default model.
- dolichol [endoplasmic reticulum] → dolichol [cytosol]. Dolichol Diffusion, Human (Uterus) (EC 3.6.1.43), no gene assigned. Closed in the default model.
- CTP + dolichol → CDP + dolichyl-phosphate + H+ in the cytosol. MAR07263 (EC 2.7.1.108), encoded by DOLK. Closed in the default model.
- dolichyl-phosphate + UDP-N-acetylglucosamine → N-acetyl-D-glucosaminyldiphosphodolichol + UMP in the cytosol. MAR07264 (EC 2.7.8.15), encoded by DPAGT1.
- N-acetyl-D-glucosaminyldiphosphodolichol + UDP-N-acetylglucosamine → H+ + N,N-chitobiosyldiphosphodolichol + UDP in the cytosol. MAR07265 (EC 2.4.1.141), encoded by ALG13 or ALG14.
- GDP-mannose + N,N-chitobiosyldiphosphodolichol → beta-D-mannosyldiacetylchitobiosyldiphosphodolichol + GDP + H+ in the cytosol. MAR07266 (EC 2.4.1.142), encoded by ALG1.
- beta-D-mannosyldiacetylchitobiosyldiphosphodolichol + GDP-mannose → alpha-D-mannosyl-beta-D-mannosyl-diacetylchitobiosyldiphosphodolichol + GDP + H+ in the cytosol. MAR07267 (EC 2.4.1.132), encoded by ALG2.
- alpha-D-mannosyl-beta-D-mannosyl-diacetylchitobiosyldiphosphodolichol + GDP-mannose → G00005 + GDP + H+ in the cytosol. MAR07268 (EC 2.4.1.257), encoded by ALG2.
- G00005 + GDP-mannose → G10526 + GDP + H+ in the cytosol. MAR07269 (EC 2.4.1.131), encoded by ALG11.
- G10526 + GDP-mannose → G00006 + GDP + H+ in the cytosol. MAR07270 (EC 2.4.1.131), encoded by ALG11.
- dolichyl-phosphate + GDP-mannose → dolichyl-phosphate-D-mannose + GDP in the cytosol. MAR07271 (EC 2.4.1.83), encoded by (DPM1 and DPM2 and DPM3) or ALG12.
- dolichyl-phosphate + UDP-glucose → UDP + dolichyl-D-glucosyl-phosphate in the cytosol. UDPglucose:Dolichyl-Phosphate Beta-D-Glucosyltransferase (Liver) (EC 2.4.1.117), encoded by ALG5. PMID 8280060.
- dolichyl-D-glucosyl-phosphate [cytosol] → dolichyl-D-glucosyl-phosphate [endoplasmic reticulum]. Dolichyl Beta-D-Glucosyl Phosphate Flippase (Liver), no gene assigned. PMID 12137737.
- dolichyl-D-glucosyl-phosphate + G00007 → dolichyl-phosphate + G10598 + H+ in the endoplasmic reticulum. MAR07279 (EC 2.4.1.267), encoded by ALG6.
- dolichyl-phosphate + UDP-glucose → dolichyl-D-glucosyl-phosphate + UDP in the endoplasmic reticulum. MAR07278 (EC 2.4.1.117), encoded by ALG5. Closed in the default model.
- dolichyl-D-glucosyl-phosphate + G10598 → dolichyl-phosphate + G10599 + H+ in the endoplasmic reticulum. MAR07280 (EC 2.4.1.265), encoded by ALG8.
- dolichyl-D-glucosyl-phosphate + G10599 → (Glc)3 (GlcNAc)2 (Man)9 (PP-Dol)1 + dolichyl-phosphate + H+ in the endoplasmic reticulum. MAR07281 (EC 2.4.1.256), encoded by ALG10 or ALG10B or ALG8.
- (Glc)3 (GlcNAc)2 (Man)9 (PP-Dol)1 + [protein]-L-asparagine → (alpha-D-Glucosyl)3-(alpha-D-mannosyl)8-beta-D-mannosyl-diacetylchitobiosyl-L-asparagine (protein) + dolichyl-diphosphate + H+ in the endoplasmic reticulum. MAR07285 (EC 2.4.99.18), encoded by (RPN2 and DAD1 and STT3A and RPN1 and DDOST) or (TUSC3 and RPN2 and DAD1 and STT3B and RPN1 and DDOST).
- (alpha-D-Glucosyl)3-(alpha-D-mannosyl)8-beta-D-mannosyl-diacetylchitobiosyl-L-asparagine (protein) + H2O → (alpha-D-Glucosyl)2-(alpha-D-mannosyl)8-beta-D-mannosyl-diacetylchitobiosyl-L-asparagine (protein) + glucose in the endoplasmic reticulum. MAR07286 (EC 3.2.1.106), encoded by MOGS.
- (alpha-D-Glucosyl)2-(alpha-D-mannosyl)8-beta-D-mannosyl-diacetylchitobiosyl-L-asparagine (protein) + H2O → (alpha-D-Glucosyl)-(alpha-D-mannosyl)8-beta-D-mannosyl-diacetylchitobiosyl-L-asparagine (protein) + glucose in the endoplasmic reticulum. MAR07287 (EC 3.2.1.84), encoded by GANAB.
- (alpha-D-Glucosyl)-(alpha-D-mannosyl)8-beta-D-mannosyl-diacetylchitobiosyl-L-asparagine (protein) + H2O → glucosyl-(alpha-D-mannosyl)7-beta-D-mannosyl-diacetylchitobiosyl-L-asparagine, isoform C (protein) + mannose in the endoplasmic reticulum. MAR07288, no gene assigned.
- glucosyl-(alpha-D-mannosyl)7-beta-D-mannosyl-diacetylchitobiosyl-L-asparagine, isoform C (protein) + H2O → glucosyl-(alpha-D-mannosyl)6-beta-D-mannosyl-diacetylchitobiosyl-L-asparagine (protein) + mannose in the endoplasmic reticulum. MAR07291 (EC 3.2.1.113), encoded by MAN1A1 or MAN1C1 or MAN1B1 or MAN1A2.
- (alpha-D-Glucosyl)-(alpha-D-mannosyl)8-beta-D-mannosyl-diacetylchitobiosyl-L-asparagine (protein) + H2O → glucosyl-(alpha-D-mannosyl)7-beta-D-mannosyl-diacetylchitobiosyl-L-asparagine, isoform B (protein) + mannose in the endoplasmic reticulum. MAR07289 (EC 3.2.1.113), encoded by MAN1A1 or MAN1C1 or MAN1B1 or MAN1A2. Closed in the default model.
- glucosyl-(alpha-D-mannosyl)7-beta-D-mannosyl-diacetylchitobiosyl-L-asparagine, isoform B (protein) + H2O → glucosyl-(alpha-D-mannosyl)6-beta-D-mannosyl-diacetylchitobiosyl-L-asparagine (protein) + mannose in the endoplasmic reticulum. MAR07292, no gene assigned. Closed in the default model.
- (alpha-D-Glucosyl)-(alpha-D-mannosyl)8-beta-D-mannosyl-diacetylchitobiosyl-L-asparagine (protein) + H2O → (alpha-D-mannosyl)8-beta-D-mannosyl-diacetylchitobiosyl-L-asparagine (protein) + glucose in the endoplasmic reticulum. MAR07290, no gene assigned. Closed in the default model.
- (alpha-D-mannosyl)8-beta-D-mannosyl-diacetylchitobiosyl-L-asparagine (protein) + H2O → (alpha-D-mannosyl)7-beta-D-mannosyl-diacetylchitobiosyl-L-asparagine, isoform B (protein) + mannose in the endoplasmic reticulum. MAR07293 (EC 3.2.1.113), encoded by MAN1A1 or MAN1C1 or MAN1B1 or MAN1A2. Closed in the default model.
- dolichyl-diphosphate + H2O → dolichyl-phosphate + H+ + Pi in the endoplasmic reticulum. MAR08691, encoded by DOLPP1.
- dolichyl-D-glucosyl-phosphate + H2O → dolichyl-phosphate + glucose + H+ in the endoplasmic reticulum. MAR08692, no gene assigned. Closed in the default model.
- dolichyl-phosphate-D-mannose + G10595 → dolichyl-phosphate + G10596 + H+ in the endoplasmic reticulum. MAR07275 (EC 2.4.1.259), encoded by (DPM1 and DPM2 and DPM3) or ALG9.
- dolichyl-phosphate-D-mannose + G10596 → dolichyl-phosphate + G10597 + H+ in the endoplasmic reticulum. MAR07276 (EC 2.4.1.260), encoded by ALG12 or ALG3.
- dolichyl-phosphate-D-mannose + G10597 → dolichyl-phosphate + G00007 + H+ in the endoplasmic reticulum. MAR07277 (EC 2.4.1.261), encoded by ALG9.
- (alpha-D-Glucosyl)3-(alpha-D-mannosyl)8-beta-D-mannosyl-diacetylchitobiosyl-L-asparagine (protein) + 4 H2O → (alpha-D-mannosyl)7-beta-D-mannosyl-diacetylchitobiosyl-L-asparagine, isoform A (protein) + 3 glucose + mannose in the Golgi apparatus. MAR07301, no gene assigned. Closed in the default model.
- (alpha-D-mannosyl)7-beta-D-mannosyl-diacetylchitobiosyl-L-asparagine, isoform A (protein) + H2O → (alpha-D-mannosyl)6-beta-D-mannosyl-diacetylchitobiosyl-L-asparagine (protein) (A) + mannose in the Golgi apparatus. MAR07310 (EC 3.2.1.113), encoded by MAN1A1 or MAN1C1 or MAN1B1 or MAN1A2. Closed in the default model.
- (alpha-D-mannosyl)6-beta-D-mannosyl-diacetylchitobiosyl-L-asparagine (protein) (A) + H2O → (alpha-D-mannosyl)5-beta-D-mannosyl-diacetylchitobiosyl-L-asparagine (protein) (C) + mannose in the Golgi apparatus. MAR07315 (EC 3.2.1.113), encoded by MAN1A1 or MAN1C1 or MAN1B1 or MAN1A2. Closed in the default model.
- (alpha-D-mannosyl)5-beta-D-mannosyl-diacetylchitobiosyl-L-asparagine (protein) (C) + H2O → (alpha-D-mannosyl)4-beta-D-mannosyl-diacetylchitobiosyl-L-asparagine (protein) + mannose in the Golgi apparatus. MAR07320 (EC 3.2.1.113), encoded by MAN1A1 or MAN1C1 or MAN1B1 or MAN1A2. Closed in the default model.
- (alpha-D-mannosyl)4-beta-D-mannosyl-diacetylchitobiosyl-L-asparagine (protein) + UDP-N-acetylglucosamine → H+ + nm4masn + UDP in the Golgi apparatus. MAR07323 (EC 2.4.1.101), encoded by MGAT1.
- 2 H2O + nm4masn → 2 mannose + nm2masn in the Golgi apparatus. MAR07324 (EC 3.2.1.114), encoded by MAN2A1 or MAN2A2.
- nm2masn + UDP-N-acetylglucosamine → H+ + n2m2masn + UDP in the Golgi apparatus. MAR07325 (EC 2.4.1.143), encoded by MGAT2.
- n2m2masn + UDP-N-acetylglucosamine → H+ + n2m2nmasn + UDP in the Golgi apparatus. MAR07326 (EC 2.4.1.144), encoded by MGAT3.
- n2m2masn + UDP-N-acetylglucosamine → G00020 + H+ + UDP in the Golgi apparatus. MAR07327 (EC 2.4.1.145), encoded by MGAT4A or MGAT4B or MGAT4C.
- G00020 + UDP-N-acetylglucosamine → G00021 + H+ + UDP in the Golgi apparatus. MAR07328 (EC 2.4.1.155), encoded by MGAT5.
- G00021 + UDP-N-acetylglucosamine → G00022 + H+ + UDP in the Golgi apparatus. MAR07329 (EC 2.4.1.201), encoded by MGAT4C. PMID 10570912.
- GDP-L-fucose + n2m2masn → fn2m2masn + GDP + H+ in the Golgi apparatus. MAR07332 (EC 2.4.1.68), encoded by FUT8. Closed in the default model.
- fn2m2masn + 2 UDP-galactose → 2 H+ + l2fn2m2masn + 2 UDP in the Golgi apparatus. MAR07333 (EC 2.4.1.38), encoded by B4GALT1 or B4GALT2 or B4GALT5 or B4GALT3. Closed in the default model.
- 2 CMP-N-acetylneuraminate + l2fn2m2masn → 2 CMP + 2 H+ + PA6 in the Golgi apparatus. MAR07334 (EC 2.4.99.1), encoded by ST6GAL1 or ST6GAL2. Closed in the default model.
- n2m2masn + UDP-N-acetylglucosamine → H+ + n3m2masn + UDP in the Golgi apparatus. MAR08693 (EC 2.4.1.145), encoded by MGAT4A or MGAT4B or MGAT4C.
- n3m2masn + UDP-N-acetylglucosamine → H+ + n4m2masn + UDP in the Golgi apparatus. MAR08694 (EC 2.4.1.155), encoded by MGAT5.
- n4m2masn + UDP-N-acetylglucosamine → H+ + n5m2masn + UDP in the Golgi apparatus. MAR08695, no gene assigned.
- (alpha-D-mannosyl)7-beta-D-mannosyl-diacetylchitobiosyl-L-asparagine, isoform A (protein) + H2O → (alpha-D-mannosyl)6-beta-D-mannosyl-diacetylchitobiosyl-L-asparagine (protein) (C) + mannose in the Golgi apparatus. MAR07313 (EC 3.2.1.113), encoded by MAN1A1 or MAN1C1 or MAN1B1 or MAN1A2. Closed in the default model.
- (alpha-D-mannosyl)6-beta-D-mannosyl-diacetylchitobiosyl-L-asparagine (protein) (C) + H2O → (alpha-D-mannosyl)5-beta-D-mannosyl-diacetylchitobiosyl-L-asparagine (protein) (C) + mannose in the Golgi apparatus. MAR07319 (EC 3.2.1.113), encoded by MAN1A1 or MAN1C1 or MAN1B1 or MAN1A2. Closed in the default model.
- (alpha-D-Glucosyl)2-(alpha-D-mannosyl)8-beta-D-mannosyl-diacetylchitobiosyl-L-asparagine (protein) + 3 H2O → (alpha-D-mannosyl)7-beta-D-mannosyl-diacetylchitobiosyl-L-asparagine, isoform A (protein) + 2 glucose + mannose in the Golgi apparatus. MAR07302, no gene assigned. Closed in the default model.
- (alpha-D-Glucosyl)-(alpha-D-mannosyl)8-beta-D-mannosyl-diacetylchitobiosyl-L-asparagine (protein) + 2 H2O → (alpha-D-mannosyl)7-beta-D-mannosyl-diacetylchitobiosyl-L-asparagine, isoform A (protein) + glucose + mannose in the Golgi apparatus. MAR07303, no gene assigned. Closed in the default model.
- glucosyl-(alpha-D-mannosyl)7-beta-D-mannosyl-diacetylchitobiosyl-L-asparagine, isoform C (protein) + 2 H2O → (alpha-D-mannosyl)6-beta-D-mannosyl-diacetylchitobiosyl-L-asparagine (protein) (C) + glucose + mannose in the Golgi apparatus. MAR07304, no gene assigned. Closed in the default model.
- glucosyl-(alpha-D-mannosyl)7-beta-D-mannosyl-diacetylchitobiosyl-L-asparagine, isoform B (protein) + 2 H2O → (alpha-D-mannosyl)6-beta-D-mannosyl-diacetylchitobiosyl-L-asparagine (protein) (B2) + glucose + mannose in the Golgi apparatus. MAR07305, no gene assigned. Closed in the default model.
- (alpha-D-mannosyl)6-beta-D-mannosyl-diacetylchitobiosyl-L-asparagine (protein) (B2) + H2O → (alpha-D-mannosyl)5-beta-D-mannosyl-diacetylchitobiosyl-L-asparagine (protein) (B1) + mannose in the Golgi apparatus. MAR07317 (EC 3.2.1.113), encoded by MAN1A1 or MAN1C1 or MAN1B1 or MAN1A2. Closed in the default model.
- (alpha-D-mannosyl)5-beta-D-mannosyl-diacetylchitobiosyl-L-asparagine (protein) (B1) + H2O → (alpha-D-mannosyl)4-beta-D-mannosyl-diacetylchitobiosyl-L-asparagine (protein) + mannose in the Golgi apparatus. MAR07321 (EC 3.2.1.113), encoded by MAN1A1 or MAN1C1 or MAN1B1 or MAN1A2.
- (alpha-D-mannosyl)6-beta-D-mannosyl-diacetylchitobiosyl-L-asparagine (protein) (B2) + H2O → (alpha-D-mannosyl)5-beta-D-mannosyl-diacetylchitobiosyl-L-asparagine (protein) (B2) + mannose in the Golgi apparatus. MAR07318 (EC 3.2.1.113), encoded by MAN1A1 or MAN1C1 or MAN1B1 or MAN1A2. Closed in the default model.
- (alpha-D-mannosyl)5-beta-D-mannosyl-diacetylchitobiosyl-L-asparagine (protein) (B2) + H2O → (alpha-D-mannosyl)4-beta-D-mannosyl-diacetylchitobiosyl-L-asparagine (protein) + mannose in the Golgi apparatus. MAR07322 (EC 3.2.1.113), encoded by MAN1A1 or MAN1C1 or MAN1B1 or MAN1A2. Closed in the default model.
- glucosyl-(alpha-D-mannosyl)6-beta-D-mannosyl-diacetylchitobiosyl-L-asparagine (protein) + 2 H2O → (alpha-D-mannosyl)5-beta-D-mannosyl-diacetylchitobiosyl-L-asparagine (protein) (B1) + glucose + mannose in the Golgi apparatus. MAR07306, no gene assigned.
- (alpha-D-mannosyl)8-beta-D-mannosyl-diacetylchitobiosyl-L-asparagine (protein) + H2O → (alpha-D-mannosyl)7-beta-D-mannosyl-diacetylchitobiosyl-L-asparagine, isoform A (protein) + mannose in the Golgi apparatus. MAR07308 (EC 3.2.1.113), encoded by MAN1A1 or MAN1C1 or MAN1B1 or MAN1A2. Closed in the default model.
- (alpha-D-mannosyl)8-beta-D-mannosyl-diacetylchitobiosyl-L-asparagine (protein) + H2O → (alpha-D-mannosyl)7-beta-D-mannosyl-diacetylchitobiosyl-L-asparagine, isoform C (protein) + mannose in the Golgi apparatus. MAR07309 (EC 3.2.1.113), encoded by MAN1A1 or MAN1C1 or MAN1B1 or MAN1A2. Closed in the default model.
- (alpha-D-mannosyl)7-beta-D-mannosyl-diacetylchitobiosyl-L-asparagine, isoform C (protein) + H2O → (alpha-D-mannosyl)6-beta-D-mannosyl-diacetylchitobiosyl-L-asparagine (protein) (C) + mannose in the Golgi apparatus. MAR07314 (EC 3.2.1.113), encoded by MAN1A1 or MAN1C1 or MAN1B1 or MAN1A2. Closed in the default model.
- (alpha-D-mannosyl)7-beta-D-mannosyl-diacetylchitobiosyl-L-asparagine, isoform B (protein) + H2O → (alpha-D-mannosyl)6-beta-D-mannosyl-diacetylchitobiosyl-L-asparagine (protein) (B1) + mannose in the Golgi apparatus. MAR07311 (EC 3.2.1.113), encoded by MAN1A1 or MAN1C1 or MAN1B1 or MAN1A2. Closed in the default model.
- (alpha-D-mannosyl)6-beta-D-mannosyl-diacetylchitobiosyl-L-asparagine (protein) (B1) + H2O → (alpha-D-mannosyl)5-beta-D-mannosyl-diacetylchitobiosyl-L-asparagine (protein) (B1) + mannose in the Golgi apparatus. MAR07316 (EC 3.2.1.113), encoded by MAN1A1 or MAN1C1 or MAN1B1 or MAN1A2. Closed in the default model.
- (alpha-D-mannosyl)7-beta-D-mannosyl-diacetylchitobiosyl-L-asparagine, isoform B (protein) + H2O → (alpha-D-mannosyl)6-beta-D-mannosyl-diacetylchitobiosyl-L-asparagine (protein) (B2) + mannose in the Golgi apparatus. MAR07312 (EC 3.2.1.113), encoded by MAN1A1 or MAN1C1 or MAN1B1 or MAN1A2. Closed in the default model.
- H2O + PA6 → 6-deoxy-L-galactose + de-Fuc form of PA6 in the extracellular. MAR07580 (EC 3.2.1.51), encoded by FUCA2 or FUCA1. Closed in the default model.
- H2O + PA6 → 6-deoxy-L-galactose + de-Fuc form of PA6 in the lysosome. MAR07582 (EC 3.2.1.51), encoded by FUCA2 or FUCA1. Closed in the default model.
- de-Fuc form of PA6 + H2O → [protein]-L-asparagine + de-Fuc form of PA6 (wo peptide linkage) in the lysosome. MAR07574 (EC 3.5.1.26), encoded by AGA. Closed in the default model.
- de-Fuc form of PA6 (wo peptide linkage) + H2O → de-Fuc, GlcNAc removed PA6 (wo peptide linkage) + N-acetylglucosamine in the lysosome. MAR07575 (EC 3.2.1.96), encoded by ENGASE.
- de-Fuc, GlcNAc removed PA6 (wo peptide linkage) + 2 H2O → l2n2m2mn + 2 N-acetylneuraminate in the lysosome. MAR07576 (EC 3.4.16.5, 3.2.1.18, 3.2.1.23), encoded by CTSA or NEU2 or NEU3 or GLB1 or NEU4 or NEU1.
- 2 H2O + l2n2m2mn → 2 galactose + n2m2mn in the lysosome. MAR07577 (EC 3.1.6.4, 3.2.1.18, 3.2.1.23, 3.4.16.5), encoded by CTSA and GALNS and GLB1 and NEU1.
- 2 H2O + n2m2mn → (alpha-D-mannosyl)2-beta-D-mannosyl-N-acetylglucosamine + 2 N-acetylglucosamine in the lysosome. MAR07578 (EC 3.2.1.52), encoded by HEXB or HEXD or HEXA.
- (alpha-D-mannosyl)2-beta-D-mannosyl-N-acetylglucosamine + 2 H2O → beta-1,4-mannose-N-acetylglucosamine + 2 mannose in the lysosome. MAR07428 (EC 3.2.1.24), encoded by MAN2B2 or MAN2B1 or MAN2C1.
- beta-1,4-mannose-N-acetylglucosamine + H2O → mannose + N-acetylglucosamine in the lysosome. MAR07429 (EC 3.2.1.25), encoded by MANBA.
- H2O + n2m2nmasn → [protein]-L-asparagine + n2m2nm in the lysosome. MAR07585 (EC 3.5.1.26), encoded by AGA.
- H2O + n2m2nm → n2m2nmn + N-acetylglucosamine in the lysosome. MAR07586, encoded by ENGASE.
- 3 H2O + n2m2nmn → (alpha-D-mannosyl)2-beta-D-mannosyl-N-acetylglucosamine + 3 N-acetylglucosamine in the lysosome. MAR07587 (EC 3.2.1.52), encoded by HEXB or HEXD or HEXA.
- PPi + trans,trans,cis-geranyl-geranyl-pp ⇌ dimethylallyl-PP + farnesyl-PP in the cytosol. MAR01532 (EC 2.5.1.10), encoded by GGPS1 or FDPS. PMID 9741684, 9054372.
- farnesyl-PP + isopentenyl-pPP → PPi + trans,trans,cis-geranyl-geranyl-pp in the cytosol. Farnesyltranstransferase (Trans, Trans, Cis-Geranylgeranyl Diphosphate-Generating) (EC 6.3.2.17), no gene assigned. Closed in the default model.
- 16 isopentenyl-pPP + trans,trans,cis-geranyl-geranyl-pp → dehydrodolichol-diphosphate + 16 PPi in the cytosol. MAR07254 (EC 2.5.1.87), encoded by DHDDS.
- dehydrodolichol-diphosphate + H2O → dehydrodolichol-phosphate + H+ + Pi in the cytosol. MAR07258, no gene assigned.
- dehydrodolichol-phosphate + H2O → dehydrodolichol + Pi in the cytosol. MAR07259, no gene assigned.
- dehydrodolichol + H+ + NADPH → dolichol + NADP+ in the cytosol. MAR07260, no gene assigned.